Glycerophospholipid metabolism in an organism or community that the file does not name (part 2 of 2)
Subsystem of F3R08 (sirno/niche_expansion_data), a genome-scale metabolic model of an organism or community that the file does not name. It holds 159 reactions and 25 genes.
The model file names no subsystems; reactions are grouped by the subsystem or pathway that their identifiers have in BiGG, VMH, KEGG or MetaCyc, so a group may be only a fragment of its pathway.

81. Glycerol-3-phosphate acyltransferase (C16:1), EC 2.3.1.15
   Glycerol 3-phosphate + Cis-hexadec-9-enoyl-[acyl-carrier protein] (n-C16:1) => 1-hexadec-9-enoyl-sn-glycerol 3-phosphate + Acyl carrier protein  (cytosol)
   Genes: SEED_fig_6666666_304738_peg_164 or SEED_fig_6666666_304738_peg_1660 or SEED_fig_6666666_304738_peg_2621

82. Glycerol-3-phosphate acyltransferase (C18:0), EC 2.3.1.15
   Glycerol 3-phosphate + Octadecanoyl-ACP (n-C18:0ACP) => 1-octadecanoyl-sn-glycerol 3-phosphate + Acyl carrier protein  (cytosol)
   Genes: SEED_fig_6666666_304738_peg_164 or SEED_fig_6666666_304738_peg_1660 or SEED_fig_6666666_304738_peg_2621

83. Glycerol-3-phosphate acyltransferase (C18:1), EC 2.3.1.15
   Glycerol 3-phosphate + Cis-octadec-11-enoyl-[acyl-carrier protein] (n-C18:1) => 1-octadec-11-enoyl-sn-glycerol 3-phosphate + Acyl carrier protein  (cytosol)
   Genes: SEED_fig_6666666_304738_peg_164 or SEED_fig_6666666_304738_peg_1660 or SEED_fig_6666666_304738_peg_2621

84. Glycerol-3-phosphate dehydrogenase (NAD), EC 1.1.1.94
   Glycerol 3-phosphate + Nicotinamide adenine dinucleotide <=> Dihydroxyacetone phosphate + H+ + Nicotinamide adenine dinucleotide - reduced  (cytosol)
   Genes: SEED_fig_6666666_304738_peg_810 or SEED_fig_6666666_304738_peg_976

85. Glycerol 3 phosphate dehydrogenase  menaquinone 7
   Glycerol 3-phosphate + Menaquinone 7 => Dihydroxyacetone phosphate + Menaquinol 7  (cytosol)
   Genes: SEED_fig_6666666_304738_peg_810

86. Glycerophosphodiester phosphodiesterase (Glycerophosphoglycerol), EC 3.1.4.46
   Glycerophosphoglycerol + H2O => Glycerol + Glycerol 3-phosphate + H+  (cytosol)
   Genes: SEED_fig_6666666_304738_peg_129 or SEED_fig_6666666_304738_peg_383

87. Phosphatidylglycerol phosphate phosphatase (periplasm, n-C14:0), EC 3.1.3.27
   H2O + Phosphatidylglycerophosphate (didodecanoyl, n-C12:0) => Phosphatidylglycerol (didodecanoyl, n-C12:0) + Phosphate  (periplasm)
   Genes: SEED_fig_6666666_304738_peg_3465

88. Cardiolipin synthase (periplasmic, n-C12:0)
   2 Phosphatidylglycerol (didodecanoyl, n-C12:0) <=> Cardiolipin (tetradodecanoyl, n-C12:0) + Glycerol  (periplasm)
   Genes: SEED_fig_6666666_304738_peg_2790 or SEED_fig_6666666_304738_peg_3015

89. Cardiolipin hydrolase (periplasm, n-C12:0)
   Cardiolipin (tetradodecanoyl, n-C12:0) + H2O => H+ + 1,2-didodecanoyl-sn-glycerol 3-phosphate + Phosphatidylglycerol (didodecanoyl, n-C12:0)  (periplasm)

90. Phospholipase A2 (phosphatidate, n-C12:0) (periplasm), EC 3.1.1.4
   H2O + 1,2-didodecanoyl-sn-glycerol 3-phosphate => 1-dodecanoyl-sn-glycerol 3-phosphate + Dodecanoate (n-C12:0) + H+  (periplasm)
   Genes: SEED_fig_6666666_304738_peg_3060

91. Lysophospholipase L1 (2-acylglycerophosphotidate, n-C12:0) (periplasm), EC 3.1.1.5
   1-dodecanoyl-sn-glycerol 3-phosphate + H2O => Dodecanoate (n-C12:0) + Glycerol 3-phosphate + H+  (periplasm)
   Genes: SEED_fig_6666666_304738_peg_3879

92. Phospholipase A1 (phosphatidylglycerol, n-C12:0) (periplasm)
   H2O + Phosphatidylglycerol (didodecanoyl, n-C12:0) => 2-Acyl-sn-glycero-3-phosphoglycerol (n-C12:0) + Dodecanoate (n-C12:0) + H+  (periplasm)
   Genes: SEED_fig_6666666_304738_peg_3060

93. Phospholipase A2 (phosphatidylglycerol, n-C12:0) (periplasm)
   H2O + Phosphatidylglycerol (didodecanoyl, n-C12:0) => 1-Acyl-sn-glycero-3-phosphoglycerol (n-C12:0) + Dodecanoate (n-C12:0) + H+  (periplasm)
   Genes: SEED_fig_6666666_304738_peg_3060

94. Lysophospholipase L1 (2-acylglycerophosphoglycerol, n-C12:0) (periplasm)
   1-Acyl-sn-glycero-3-phosphoglycerol (n-C12:0) + H2O => Dodecanoate (n-C12:0) + Glycerophosphoglycerol + H+  (periplasm)
   Genes: SEED_fig_6666666_304738_peg_3879

95. Cardiolipin synthase (periplasmic, n-C16:0)
   2 Phosphatidylglycerol (dihexadecanoyl, n-C16:0) <=> Cardiolipin (tetrahexadecanoyl, n-C16:0) + Glycerol  (periplasm)
   Genes: SEED_fig_6666666_304738_peg_2790 or SEED_fig_6666666_304738_peg_3015

96. Cardiolipin hydrolase (periplasm, n-C16:0)
   Cardiolipin (tetrahexadecanoyl, n-C16:0) + H2O => H+ + 1,2-dihexadecanoyl-sn-glycerol 3-phosphate + Phosphatidylglycerol (dihexadecanoyl, n-C16:0)  (periplasm)

97. Phospholipase A2 (phosphatidate, n-C16:0) (periplasm), EC 3.1.1.4
   H2O + 1,2-dihexadecanoyl-sn-glycerol 3-phosphate => 1-hexadecanoyl-sn-glycerol 3-phosphate + H+ + Hexadecanoate (n-C16:0)  (periplasm)
   Genes: SEED_fig_6666666_304738_peg_3060

98. Lysophospholipase L1 (2-acylglycerophosphotidate, n-C16:0) (periplasm), EC 3.1.1.5
   1-hexadecanoyl-sn-glycerol 3-phosphate + H2O => Glycerol 3-phosphate + H+ + Hexadecanoate (n-C16:0)  (periplasm)
   Genes: SEED_fig_6666666_304738_peg_3879

99. Phospholipase A1 (phosphatidylglycerol, n-C16:0) (periplasm)
   H2O + Phosphatidylglycerol (dihexadecanoyl, n-C16:0) => 2-Acyl-sn-glycero-3-phosphoglycerol (n-C16:0) + H+ + Hexadecanoate (n-C16:0)  (periplasm)
   Genes: SEED_fig_6666666_304738_peg_3060

100. Phospholipase A2 (phosphatidylglycerol, n-C16:0) (periplasm)
   H2O + Phosphatidylglycerol (dihexadecanoyl, n-C16:0) => 1-Acyl-sn-glycero-3-phosphoglycerol (n-C16:0) + H+ + Hexadecanoate (n-C16:0)  (periplasm)
   Genes: SEED_fig_6666666_304738_peg_3060

101. Lysophospholipase L1 (2-acylglycerophosphoglycerol, n-C16:0) (periplasm)
   1-Acyl-sn-glycero-3-phosphoglycerol (n-C16:0) + H2O => Glycerophosphoglycerol + H+ + Hexadecanoate (n-C16:0)  (periplasm)
   Genes: SEED_fig_6666666_304738_peg_3879

102. Cardiolipin synthase (periplasmic, n-C16:1)
   2 Phosphatidylglycerol (dihexadec-9-enoyl, n-C16:1) <=> Cardiolipin (tetrahexadec-9-enoyl, n-C16:1) + Glycerol  (periplasm)
   Genes: SEED_fig_6666666_304738_peg_2790 or SEED_fig_6666666_304738_peg_3015

103. Cardiolipin hydrolase (periplasm, n-C16:1)
   Cardiolipin (tetrahexadec-9-enoyl, n-C16:1) + H2O => H+ + 1,2-dihexadec-9-enoyl-sn-glycerol 3-phosphate + Phosphatidylglycerol (dihexadec-9-enoyl, n-C16:1)  (periplasm)

104. Phospholipase A2 (phosphatidate, n-C16:1) (periplasm)
   H2O + 1,2-dihexadec-9-enoyl-sn-glycerol 3-phosphate => 1-hexadec-9-enoyl-sn-glycerol 3-phosphate + H+ + Hexadecenoate (n-C16:1)  (periplasm)
   Genes: SEED_fig_6666666_304738_peg_3060

105. Lysophospholipase L1 (2-acylglycerophosphotidate, n-C16:1) (periplasm)
   1-hexadec-9-enoyl-sn-glycerol 3-phosphate + H2O => Glycerol 3-phosphate + H+ + Hexadecenoate (n-C16:1)  (periplasm)
   Genes: SEED_fig_6666666_304738_peg_3879

106. Phospholipase A1 (phosphatidylglycerol, n-C16:1) (periplasm)
   H2O + Phosphatidylglycerol (dihexadec-9-enoyl, n-C16:1) => 2-Acyl-sn-glycero-3-phosphoglycerol (n-C16:1) + H+ + Hexadecenoate (n-C16:1)  (periplasm)
   Genes: SEED_fig_6666666_304738_peg_3060

107. Phospholipase A2 (phosphatidylglycerol, n-C16:1) (periplasm)
   H2O + Phosphatidylglycerol (dihexadec-9-enoyl, n-C16:1) => 1-Acyl-sn-glycero-3-phosphoglycerol (n-C16:1) + H+ + Hexadecenoate (n-C16:1)  (periplasm)
   Genes: SEED_fig_6666666_304738_peg_3060

108. Lysophospholipase L1 (2-acylglycerophosphoglycerol, n-C16:1) (periplasm)
   1-Acyl-sn-glycero-3-phosphoglycerol (n-C16:1) + H2O => Glycerophosphoglycerol + H+ + Hexadecenoate (n-C16:1)  (periplasm)
   Genes: SEED_fig_6666666_304738_peg_3879

109. Cardiolipin synthase (periplasmic, n-C18:0)
   2 Phosphatidylglycerol (dioctadecanoyl, n-C18:0) <=> Cardiolipin (tetraoctadecanoyl, n-C18:0) + Glycerol  (periplasm)
   Genes: SEED_fig_6666666_304738_peg_2790 or SEED_fig_6666666_304738_peg_3015

110. Cardiolipin hydrolase (periplasm, n-C18:0)
   Cardiolipin (tetraoctadecanoyl, n-C18:0) + H2O => H+ + 1,2-dioctadecanoyl-sn-glycerol 3-phosphate + Phosphatidylglycerol (dioctadecanoyl, n-C18:0)  (periplasm)

111. Phospholipase A2 (phosphatidate, n-C18:0) (periplasm), EC 3.1.1.4
   H2O + 1,2-dioctadecanoyl-sn-glycerol 3-phosphate => 1-octadecanoyl-sn-glycerol 3-phosphate + H+ + Octadecanoate (n-C18:0)  (periplasm)
   Genes: SEED_fig_6666666_304738_peg_3060

112. Lysophospholipase L1 (2-acylglycerophosphotidate, n-C18:0) (periplasm), EC 3.1.1.5
   1-octadecanoyl-sn-glycerol 3-phosphate + H2O => Glycerol 3-phosphate + H+ + Octadecanoate (n-C18:0)  (periplasm)
   Genes: SEED_fig_6666666_304738_peg_3879

113. Phospholipase A1 (phosphatidylglycerol, n-C18:0) (periplasm)
   H2O + Phosphatidylglycerol (dioctadecanoyl, n-C18:0) => 2-Acyl-sn-glycero-3-phosphoglycerol (n-C18:0) + H+ + Octadecanoate (n-C18:0)  (periplasm)
   Genes: SEED_fig_6666666_304738_peg_3060

114. Phospholipase A2 (phosphatidylglycerol, n-C18:0) (periplasm)
   H2O + Phosphatidylglycerol (dioctadecanoyl, n-C18:0) => 1-Acyl-sn-glycero-3-phosphoglycerol (n-C18:0) + H+ + Octadecanoate (n-C18:0)  (periplasm)
   Genes: SEED_fig_6666666_304738_peg_3060

115. Lysophospholipase L1 (2-acylglycerophosphoglycerol, n-C18:0) (periplasm)
   1-Acyl-sn-glycero-3-phosphoglycerol (n-C18:0) + H2O => Glycerophosphoglycerol + H+ + Octadecanoate (n-C18:0)  (periplasm)
   Genes: SEED_fig_6666666_304738_peg_3879

116. Cardiolipin synthase (periplasmic, n-C18:1)
   2 Phosphatidylglycerol (dioctadec-11-enoyl, n-C18:1) <=> Cardiolipin (tetraoctadec-11-enoyl, n-C18:1) + Glycerol  (periplasm)
   Genes: SEED_fig_6666666_304738_peg_2790 or SEED_fig_6666666_304738_peg_3015

117. Cardiolipin hydrolase (periplasm, n-C18:1)
   Cardiolipin (tetraoctadec-11-enoyl, n-C18:1) + H2O => H+ + 1,2-dioctadec-11-enoyl-sn-glycerol 3-phosphate + Phosphatidylglycerol (dioctadec-11-enoyl, n-C18:1)  (periplasm)

118. Phospholipase A2 (phosphatidate, n-C18:1) (periplasm)
   H2O + 1,2-dioctadec-11-enoyl-sn-glycerol 3-phosphate => 1-octadec-11-enoyl-sn-glycerol 3-phosphate + H+ + Octadecenoate (n-C18:1)  (periplasm)
   Genes: SEED_fig_6666666_304738_peg_3060

119. Lysophospholipase L1 (2-acylglycerophosphotidate, n-C18:1) (periplasm)
   1-octadec-11-enoyl-sn-glycerol 3-phosphate + H2O => Glycerol 3-phosphate + H+ + Octadecenoate (n-C18:1)  (periplasm)
   Genes: SEED_fig_6666666_304738_peg_3879

120. Phospholipase A1 (phosphatidylglycerol, n-C18:1) (periplasm)
   H2O + Phosphatidylglycerol (dioctadec-11-enoyl, n-C18:1) => 2-Acyl-sn-glycero-3-phosphoglycerol (n-C18:1) + H+ + Octadecenoate (n-C18:1)  (periplasm)
   Genes: SEED_fig_6666666_304738_peg_3060

121. Phospholipase A2 (phosphatidylglycerol, n-C18:1) (periplasm)
   H2O + Phosphatidylglycerol (dioctadec-11-enoyl, n-C18:1) => 1-Acyl-sn-glycero-3-phosphoglycerol (n-C18:1) + H+ + Octadecenoate (n-C18:1)  (periplasm)
   Genes: SEED_fig_6666666_304738_peg_3060

122. Lysophospholipase L1 (2-acylglycerophosphoglycerol, n-C18:1) (periplasm)
   1-Acyl-sn-glycero-3-phosphoglycerol (n-C18:1) + H2O => Glycerophosphoglycerol + H+ + Octadecenoate (n-C18:1)  (periplasm)
   Genes: SEED_fig_6666666_304738_peg_3879

123. Phosphatidylglycerol phosphate phosphatase (periplasm, n-C14:0)
   H2O + Phosphatidylglycerophosphate (ditetradecanoyl, n-C14:0) => Phosphatidylglycerol (ditetradecanoyl, n-C14:0) + Phosphate  (periplasm)

124. Phospholipase A1 (phosphatidylglycerol, n-C14:0) (periplasm)
   H2O + Phosphatidylglycerol (ditetradecanoyl, n-C14:0) => 2-Acyl-sn-glycero-3-phosphoglycerol (n-C14:0) + H+ + Tetradecanoate (n-C14:0)  (periplasm)
   Genes: SEED_fig_6666666_304738_peg_3060

125. Phospholipase A2 (phosphatidylglycerol, n-C14:0) (periplasm)
   H2O + Phosphatidylglycerol (ditetradecanoyl, n-C14:0) => 1-Acyl-sn-glycero-3-phosphoglycerol (n-C14:0) + H+ + Tetradecanoate (n-C14:0)  (periplasm)
   Genes: SEED_fig_6666666_304738_peg_3060

126. Lysophospholipase L1 (2-acylglycerophosphoglycerol, n-C14:0) (periplasm)
   1-Acyl-sn-glycero-3-phosphoglycerol (n-C14:0) + H2O => Glycerophosphoglycerol + H+ + Tetradecanoate (n-C14:0)  (periplasm)
   Genes: SEED_fig_6666666_304738_peg_3879

127. Phosphatidylglycerol phosphate phosphatase (periplasm, n-C14:1)
   H2O + Phosphatidylglycerophosphate (ditetradec-7-enoyl, n-C14:1) => Phosphatidylglycerol (ditetradec-7-enoyl, n-C14:1) + Phosphate  (periplasm)

128. Phospholipase A1 (phosphatidylglycerol, n-C14:1) (periplasm)
   H2O + Phosphatidylglycerol (ditetradec-7-enoyl, n-C14:1) => 2-Acyl-sn-glycero-3-phosphoglycerol (n-C14:1) + H+ + Tetradecenoate (n-C14:1)  (periplasm)
   Genes: SEED_fig_6666666_304738_peg_3060

129. Phospholipase A2 (phosphatidylglycerol, n-C14:1) (periplasm)
   H2O + Phosphatidylglycerol (ditetradec-7-enoyl, n-C14:1) => 1-Acyl-sn-glycero-3-phosphoglycerol (n-C14:1) + H+ + Tetradecenoate (n-C14:1)  (periplasm)
   Genes: SEED_fig_6666666_304738_peg_3060

130. Lysophospholipase L1 (2-acylglycerophosphoglycerol, n-C14:1) (periplasm)
   1-Acyl-sn-glycero-3-phosphoglycerol (n-C14:1) + H2O => Glycerophosphoglycerol + H+ + Tetradecenoate (n-C14:1)  (periplasm)
   Genes: SEED_fig_6666666_304738_peg_3879

131. Phosphatidylglycerol phosphate phosphatase (periplasm, n-C16:0), EC 3.1.3.27
   H2O + Phosphatidylglycerophosphate (dihexadecanoyl, n-C16:0) => Phosphatidylglycerol (dihexadecanoyl, n-C16:0) + Phosphate  (periplasm)
   Genes: SEED_fig_6666666_304738_peg_3465

132. Phosphatidylglycerol phosphate phosphatase (periplasm, n-C16:1), EC 3.1.3.27
   H2O + Phosphatidylglycerophosphate (dihexadec-9-enoyl, n-C16:1) => Phosphatidylglycerol (dihexadec-9-enoyl, n-C16:1) + Phosphate  (periplasm)
   Genes: SEED_fig_6666666_304738_peg_3465

133. Phosphatidylglycerol phosphate phosphatase (periplasm, n-C18:0), EC 3.1.3.27
   H2O + Phosphatidylglycerophosphate (dioctadecanoyl, n-C18:0) => Phosphatidylglycerol (dioctadecanoyl, n-C18:0) + Phosphate  (periplasm)
   Genes: SEED_fig_6666666_304738_peg_3465

134. Phosphatidylglycerol phosphate phosphatase (periplasm, n-C18:1), EC 3.1.3.27
   H2O + Phosphatidylglycerophosphate (dioctadec-11-enoyl, n-C18:1) => Phosphatidylglycerol (dioctadec-11-enoyl, n-C18:1) + Phosphate  (periplasm)
   Genes: SEED_fig_6666666_304738_peg_3465

135. Phospholipase A1 (phosphatidylethanolamine, n-C12:0) (periplasm)
   H2O + Phosphatidylethanolamine (didodecanoyl, n-C12:0) => 2-Acyl-sn-glycero-3-phosphoethanolamine (n-C12:0) + Dodecanoate (n-C12:0) + H+  (periplasm)
   Genes: SEED_fig_6666666_304738_peg_3060

136. Phospholipase A1 (phosphatidylethanolamine, n-C14:0) (periplasm)
   H2O + Phosphatidylethanolamine (ditetradecanoyl, n-C14:0) => 2-Acyl-sn-glycero-3-phosphoethanolamine (n-C14:0) + H+ + Tetradecanoate (n-C14:0)  (periplasm)
   Genes: SEED_fig_6666666_304738_peg_3060

137. Phospholipase A1 (phosphatidylethanolamine, n-C14:1) (periplasm)
   H2O + Phosphatidylethanolamine (ditetradec-7-enoyl, n-C14:1) => 2-Acyl-sn-glycero-3-phosphoethanolamine (n-C14:1) + H+ + Tetradecenoate (n-C14:1)  (periplasm)
   Genes: SEED_fig_6666666_304738_peg_3060

138. Phospholipase A1 (phosphatidylethanolamine, n-C16:0) (periplasm), EC 3.1.1.32
   H2O + Phosphatidylethanolamine (dihexadecanoyl, n-C16:0) => 2-Acyl-sn-glycero-3-phosphoethanolamine (n-C16:0) + H+ + Hexadecanoate (n-C16:0)  (periplasm)
   Genes: SEED_fig_6666666_304738_peg_3060

139. Phospholipase A1 (phosphatidylethanolamine, n-C16:1) (periplasm)
   H2O + Phosphatidylethanolamine (dihexadec-9enoyl, n-C16:1) => 2-Acyl-sn-glycero-3-phosphoethanolamine (n-C16:1) + H+ + Hexadecenoate (n-C16:1)  (periplasm)
   Genes: SEED_fig_6666666_304738_peg_3060

140. Phospholipase A1 (phosphatidylethanolamine, n-C18:0) (periplasm), EC 3.1.1.32
   H2O + Phosphatidylethanolamine (dioctadecanoyl, n-C18:0) => 2-Acyl-sn-glycero-3-phosphoethanolamine (n-C18:0) + H+ + Octadecanoate (n-C18:0)  (periplasm)
   Genes: SEED_fig_6666666_304738_peg_3060

141. Phospholipase A1 (phosphatidylethanolamine, n-C18:1) (periplasm)
   H2O + Phosphatidylethanolamine (dioctadec-11-enoyl, n-C18:1) => 2-Acyl-sn-glycero-3-phosphoethanolamine (n-C18:1) + H+ + Octadecenoate (n-C18:1)  (periplasm)
   Genes: SEED_fig_6666666_304738_peg_3060

142. Phospholipase A2 (phosphatidate, n-C14:0) (periplasm), EC 3.1.1.4
   H2O + 1,2-ditetradecanoyl-sn-glycerol 3-phosphate => 1-tetradecanoyl-sn-glycerol 3-phosphate + H+ + Tetradecanoate (n-C14:0)  (periplasm)
   Genes: SEED_fig_6666666_304738_peg_3060

143. Lysophospholipase L1 (2-acylglycerophosphotidate, n-C14:0) (periplasm), EC 3.1.1.5
   1-tetradecanoyl-sn-glycerol 3-phosphate + H2O => Glycerol 3-phosphate + H+ + Tetradecanoate (n-C14:0)  (periplasm)
   Genes: SEED_fig_6666666_304738_peg_3879

144. Phospholipase A2 (phosphatidate, n-C14:1) (periplasm), EC 3.1.1.4
   H2O + 1,2-ditetradec-7-enoyl-sn-glycerol 3-phosphate => 1-tetradec-7-enoyl-sn-glycerol 3-phosphate + H+ + Tetradecenoate (n-C14:1)  (periplasm)
   Genes: SEED_fig_6666666_304738_peg_3060

145. Lysophospholipase L1 (2-acylglycerophosphotidate, n-C14:1) (periplasm), EC 3.1.1.5
   1-tetradec-7-enoyl-sn-glycerol 3-phosphate + H2O => Glycerol 3-phosphate + H+ + Tetradecenoate (n-C14:1)  (periplasm)
   Genes: SEED_fig_6666666_304738_peg_3879

146. Phospholipase A2 (phosphatidylethanolamine, n-C12:0) (periplasm)
   H2O + Phosphatidylethanolamine (didodecanoyl, n-C12:0) => 1-Acyl-sn-glycero-3-phosphoethanolamine (n-C12:0) + Dodecanoate (n-C12:0) + H+  (periplasm)
   Genes: SEED_fig_6666666_304738_peg_3060

147. Lysophospholipase L1 (2-acylglycerophosphoethanolamine, n-C12:0) (periplasm)
   1-Acyl-sn-glycero-3-phosphoethanolamine (n-C12:0) + H2O => Dodecanoate (n-C12:0) + Sn-Glycero-3-phosphoethanolamine + H+  (periplasm)
   Genes: SEED_fig_6666666_304738_peg_3879

148. Phospholipase A2 (phosphatidylethanolamine, n-C14:0) (periplasm)
   H2O + Phosphatidylethanolamine (ditetradecanoyl, n-C14:0) => 1-Acyl-sn-glycero-3-phosphoethanolamine (n-C14:0) + H+ + Tetradecanoate (n-C14:0)  (periplasm)
   Genes: SEED_fig_6666666_304738_peg_3060

149. Lysophospholipase L1 (2-acylglycerophosphoethanolamine, n-C14:0) (periplasm)
   1-Acyl-sn-glycero-3-phosphoethanolamine (n-C14:0) + H2O => Sn-Glycero-3-phosphoethanolamine + H+ + Tetradecanoate (n-C14:0)  (periplasm)
   Genes: SEED_fig_6666666_304738_peg_3879

150. Phospholipase A2 (phosphatidylethanolamine, n-C14:1) (periplasm)
   H2O + Phosphatidylethanolamine (ditetradec-7-enoyl, n-C14:1) => 1-Acyl-sn-glycero-3-phosphoethanolamine (n-C14:1) + H+ + Tetradecenoate (n-C14:1)  (periplasm)
   Genes: SEED_fig_6666666_304738_peg_3060

151. Lysophospholipase L1 (2-acylglycerophosphoethanolamine, n-C14:1) (periplasm)
   1-Acyl-sn-glycero-3-phosphoethanolamine (n-C14:1) + H2O => Sn-Glycero-3-phosphoethanolamine + H+ + Tetradecenoate (n-C14:1)  (periplasm)
   Genes: SEED_fig_6666666_304738_peg_3879

152. Phospholipase A2 (phosphatidylethanolamine, n-C16:0) (periplasm)
   H2O + Phosphatidylethanolamine (dihexadecanoyl, n-C16:0) => 1-Acyl-sn-glycero-3-phosphoethanolamine (n-C16:0) + H+ + Hexadecanoate (n-C16:0)  (periplasm)
   Genes: SEED_fig_6666666_304738_peg_3060

153. Lysophospholipase L1 (2-acylglycerophosphoethanolamine, n-C16:0) (periplasm)
   1-Acyl-sn-glycero-3-phosphoethanolamine (n-C16:0) + H2O => Sn-Glycero-3-phosphoethanolamine + H+ + Hexadecanoate (n-C16:0)  (periplasm)
   Genes: SEED_fig_6666666_304738_peg_3879

154. Phospholipase A2 (phosphatidylethanolamine, n-C16:1) (periplasm)
   H2O + Phosphatidylethanolamine (dihexadec-9enoyl, n-C16:1) => 1-Acyl-sn-glycero-3-phosphoethanolamine (n-C16:1) + H+ + Hexadecenoate (n-C16:1)  (periplasm)
   Genes: SEED_fig_6666666_304738_peg_3060

155. Lysophospholipase L1 (2-acylglycerophosphoethanolamine, n-C16:1) (periplasm)
   1-Acyl-sn-glycero-3-phosphoethanolamine (n-C16:1) + H2O => Sn-Glycero-3-phosphoethanolamine + H+ + Hexadecenoate (n-C16:1)  (periplasm)
   Genes: SEED_fig_6666666_304738_peg_3879

156. Phospholipase A2 (phosphatidylethanolamine, n-C18:0) (periplasm)
   H2O + Phosphatidylethanolamine (dioctadecanoyl, n-C18:0) => 1-Acyl-sn-glycero-3-phosphoethanolamine (n-C18:0) + H+ + Octadecanoate (n-C18:0)  (periplasm)
   Genes: SEED_fig_6666666_304738_peg_3060

157. Lysophospholipase L1 (2-acylglycerophosphoethanolamine, n-C18:0) (periplasm)
   1-Acyl-sn-glycero-3-phosphoethanolamine (n-C18:0) + H2O => Sn-Glycero-3-phosphoethanolamine + H+ + Octadecanoate (n-C18:0)  (periplasm)
   Genes: SEED_fig_6666666_304738_peg_3879

158. Phospholipase A2 (phosphatidylethanolamine, n-C18:1) (periplasm)
   H2O + Phosphatidylethanolamine (dioctadec-11-enoyl, n-C18:1) => 1-Acyl-sn-glycero-3-phosphoethanolamine (n-C18:1) + H+ + Octadecenoate (n-C18:1)  (periplasm)
   Genes: SEED_fig_6666666_304738_peg_3060

159. Lysophospholipase L1 (2-acylglycerophosphoethanolamine, n-C18:1) (periplasm)
   1-Acyl-sn-glycero-3-phosphoethanolamine (n-C18:1) + H2O => Sn-Glycero-3-phosphoethanolamine + H+ + Octadecenoate (n-C18:1)  (periplasm)
   Genes: SEED_fig_6666666_304738_peg_3879